Pyrimidine metabolism in Gardnerella vaginalis ATCC 14018 = JCM 11026
Subsystem of 585528.11 (emmamglass/Gardnerella_Pangenome), a genome-scale metabolic model of Gardnerella vaginalis ATCC 14018 = JCM 11026. It holds 38 reactions and 51 genes.
The model file names no subsystems; reactions are grouped by the subsystem or pathway that their identifiers have in BiGG, VMH, KEGG or MetaCyc, so a group may be only a fragment of its pathway.
Gene identifiers with a prefix, such as gvg:HMPREF0421_21184, appear to be sequence matches in KEGG and can belong to other species.

reaction | equation | compartment | EC | gene rule | PMID
rxn05818_c: Deoxycytidine Triphosphate:Dna Deoxynucleotidyltransferase (Dna-Directed) | PPi => dCTP | cytosol | 2.7.7.7 | gvg:HMPREF0421_21184 or gvg:HMPREF0421_20127 or gvh:HMPREF9231_0826 or gvg:HMPREF0421_20044 or hho:HydHO_0530 or gvg:HMPREF0421_20519 or gvg:HMPREF0421_20779 or gvg:HMPREF0421_20270 or sti:Sthe_0940 or brm:Bmur_2247 or gvg:HMPREF0421_20562 or sphd:HY78_02190 | -
rxn32567_c: Dctp Deaminase | H2O + H+ + dCTP <=> NH3 + dUTP | cytosol | 3.5.4.13 | gvg:HMPREF0421_20194 | -
rxn32257_c: Dutp Pyrophosphatase | dUTP + H2O => PPi + 2 H+ + dUMP | cytosol | 3.6.1.19, 3.6.1.23 | cst:CLOST_0588 or gvg:HMPREF0421_20624 or hadh:FRZ61_49710 or gvg:HMPREF0421_20398 | -
rxn29956_c: 5'-Nucleotidase (Dump) | dUMP + H2O => Deoxyuridine + Phosphate | cytosol | 3.1.3.5 | bih:BIP78_1623 | -
rxn01799_c: deoxyuridine:orthophosphate 2-deoxy-D-ribosyltransferase | Phosphate + Deoxyuridine <=> Uracil + deoxyribose-1-phosphate | cytosol | 2.4.2.1, 2.4.2.23, 2.4.2.3 | psyt:DSAG12_03462 | -
rxn29942_c: UMP diphosphorylase | Uracil + PRPP => PPi + H+ + UMP | cytosol | 2.4.2.9 | gvg:HMPREF0421_20089 | -
rxn31059_c: Rxnqt-4150 | H2O + UMP => Uridine + Phosphate | cytosol | 3.1.3.5 | bih:BIP78_1623 | -
rxn01366_c: Uridine:Phosphate Alpha-D-Ribosyltransferase | Phosphate + Uridine <=> Uracil + Ribose 1-phosphate | cytosol | 2.4.2.2, 2.4.2.3 | psyt:DSAG12_03462 | -
rxn32095_c: Ump Kinase | ATP + H+ + UMP <=> ADP + UDP | cytosol | 2.7.4.14, 2.7.4.22, 2.7.4.4 | gvg:HMPREF0421_20809 or ske:Sked_19860 | -
rxn32556_c: 5,10-Methylenetetrahydrofolate:dUMP C-methyltransferase | 5-10-Methylenetetrahydrofolate + dUMP => dTMP + Dihydrofolate | cytosol | 2.1.1.45 | gvg:HMPREF0421_20547 | -
rxn29955_c: 5'-nucleotidase (dTMP) | dTMP + H2O => Thymidine + Phosphate | cytosol | 3.1.3.35, 3.1.3.5 | bih:BIP78_1623 | -
rxn33672_c: Thymidylate Kinase | ATP + H+ + dTMP <=> dTDP + ADP | cytosol | 2.7.4.12, 2.7.4.13, 2.7.4.9 | gvg:HMPREF0421_20269 | -
rxn30447_c: ATP:dUMP phosphotransferase | ATP + H+ + dUMP <=> ADP + dUDP | cytosol | 2.7.4.4, 2.7.4.9 | gvg:HMPREF0421_20269 | -
rxn30431_c: 2'-Deoxyuridine 5'-diphosphate:oxidized-thioredoxin | UDP + trdrd <=> dUDP + H2O + trdox | cytosol | 1.17.4.1 | mev:Metev_0772 or gvg:HMPREF0421_21332 or gvg:HMPREF0421_21333 | -
rxn32758_c: Thioredoxin Reductase (Nadph) | trdox + NADPH + H+ <=> trdrd + NADP | cytosol | 1.6.4.5, 1.8.1.9 | tvo:TVG1183005 or tsm:ASU32_13775 or gvg:HMPREF0421_20118 or cmr:Cycma_1744 | -
rxn30430_c: 2'-Deoxycytidine diphosphate:oxidized-thioredoxin 2'-oxidoreductase | CDP + trdrd <=> dCDP + H2O + trdox | cytosol | 1.17.4.1 | mev:Metev_0772 or gvg:HMPREF0421_21332 or gvg:HMPREF0421_21333 | -
rxn28376_c: Cytidylate Kinase | ATP + H+ + dCMP <=> ADP + dCDP | cytosol | 2.7.4.14, 2.7.4.25 | ske:Sked_19860 | -
rxn05819_c: Deoxythymidine Triphosphate:Dna Deoxynucleotidyltransferase (Dna-Directed) | PPi => TTP | cytosol | 2.7.7.7 | gvg:HMPREF0421_21184 or gvg:HMPREF0421_20127 or gvh:HMPREF9231_0826 or gvg:HMPREF0421_20044 or hho:HydHO_0530 or gvg:HMPREF0421_20519 or gvg:HMPREF0421_20779 or gvg:HMPREF0421_20270 or sti:Sthe_0940 or brm:Bmur_2247 or gvg:HMPREF0421_20562 or sphd:HY78_02190 | -
rxn38060_c: CARBPSYN-RXN | L-Glutamine + H2CO3 + H2O + 2 ATP => L-Glutamate + Carbamoylphosphate + 2 ADP + Phosphate + 2 H+ | cytosol | 6.3.5.5 | haxi:HAALTHF_04080n or gvg:HMPREF0421_20758 or gvg:HMPREF0421_20757 | -
rxn35448_c: ASPCARBTRANS-RXN | L-Aspartate + Carbamoylphosphate => N-Carbamoyl-L-aspartate + Phosphate + H+ | cytosol | 2.1.3.2 | gvg:HMPREF0421_20748 | -
rxn35449_c: Dihydroorotase | H+ + N-Carbamoyl-L-aspartate <=> H2O + S-Dihydroorotate | cytosol | 3.5.2.3 | gvg:HMPREF0421_20749 | -
rxn01361_c: (S)-Dihydroorotate:Nad+ Oxidoreductase | S-Dihydroorotate + NAD <=> NADH + H+ + Orotate | cytosol | 1.3.1.14, 1.3.3.2 | gvg:HMPREF0421_20752 | -
rxn38243_c: OPRT | Orotidylic acid + PPi + H+ <=> Orotate + PRPP | cytosol | 2.4.2.10 | bla:BLA_0674 or gvg:HMPREF0421_20753 | -
rxn31423_c: (S)-dihydroorotate:quinone oxidoreductase | Chinone + S-Dihydroorotate <=> Quinol + Orotate | cytosol | 1.3.5.2 | gvg:HMPREF0421_20395 | -
rxn38244_c: ODCase | H+ + Orotidylic acid => UMP + CO2 | cytosol | 4.1.1.23 | gvg:HMPREF0421_20759 or gvg:HMPREF0421_20750 | -
rxn29952_c: 5'-Nucleotidase (Dcmp) | dCMP + H2O => Deoxycytidine + Phosphate | cytosol | 3.1.3.-, 3.1.3.5 | bih:BIP78_1623 | -
rxn32982_c: Cytidine-5'-Monophosphate Phosphohydrolase | H2O + CMP => Cytidine + Phosphate | cytosol | 3.1.3.5, 3.1.3.91 | bih:BIP78_1623 | -
rxn05843_c: Polyribonucleotide:Phosphate Uridylyltransferase | Phosphate => UDP | cytosol | 2.7.7.8 | gvg:HMPREF0421_20335 | -
rxn05845_c: Polyribonucleotide:Phosphate Cytidylyltransferase | Phosphate => CDP | cytosol | 2.7.7.8 | gvg:HMPREF0421_20335 | -
rxn27766_c: Cytidylate Kinase | ATP + CMP + H+ <=> ADP + CDP | cytosol | 2.7.4.14, 2.7.4.25 | ske:Sked_19860 | -
rxn05848_c: UTP:RNA uridylyltransferase | PPi => UTP | cytosol | 2.7.7.48, 2.7.7.52, 2.7.7.6 | gvh:HMPREF9231_0803 or gvg:HMPREF0421_21258 or gvg:HMPREF0421_21208 or gvg:HMPREF0421_21209 | -
rxn33242_c: CTP synthase | UTP + H2O + ATP + L-Glutamine => CTP + ADP + Phosphate + L-Glutamate + 2 H+ | cytosol | 6.3.4.2 | gvg:HMPREF0421_21084 | -
rxn00407_c: CTP aminohydrolase | H2O + CTP + H+ <=> NH3 + UTP | cytosol | 3.5.4.13 | gvg:HMPREF0421_20194 | -
rxn32058_c: Utp:Ammonia Ligase (Adp-Forming) | ATP + NH3 + UTP => ADP + Phosphate + CTP + 2 H+ | cytosol | 6.3.4.2 | gvg:HMPREF0421_21084 | -
rxn05847_c: Ctp:Rna Cytidylyltransferase (Dna-Directed) | PPi => CTP | cytosol | 2.7.7.48, 2.7.7.6 | gvh:HMPREF9231_0803 or gvg:HMPREF0421_21258 or gvg:HMPREF0421_21208 or gvg:HMPREF0421_21209 | -
rxn02375_c: ATP:pseudouridine 5'-phosphotransferase | Pseudouridine + ATP <=> Pseudouridine 5'-phosphate + ADP + H+ | cytosol | 2.7.1.83 | gvg:HMPREF0421_21148 | -
rxn15049_c: Cytidine-5'-Monophosphate Phosphoribohydrolase | H2O + CMP <=> Cytosine + alpha-D-Ribose 5-phosphate | cytosol | 3.2.2.10 | prag:EKN56_03970 | -
rxn00714_c: P1,P4-Bis(5'-Uridyl)-Tetraphosphate Uridylohydrolase | UppppU + H2O => UTP + H+ + UMP | cytosol | 3.6.1.17 | pas:Pars_2202 | -

Genes: gvg:HMPREF0421_21184, gvg:HMPREF0421_20127, gvh:HMPREF9231_0826, gvg:HMPREF0421_20044, hho:HydHO_0530, gvg:HMPREF0421_20519, gvg:HMPREF0421_20779, gvg:HMPREF0421_20270, sti:Sthe_0940, brm:Bmur_2247, gvg:HMPREF0421_20562, sphd:HY78_02190, haxi:HAALTHF_04080n, gvg:HMPREF0421_20758, gvg:HMPREF0421_20757, gvg:HMPREF0421_21084, gvg:HMPREF0421_20748, tvo:TVG1183005, tsm:ASU32_13775, gvg:HMPREF0421_20118, cmr:Cycma_1744, bla:BLA_0674, gvg:HMPREF0421_20753, gvg:HMPREF0421_20759, gvg:HMPREF0421_20750, bih:BIP78_1623, cst:CLOST_0588, gvg:HMPREF0421_20624, hadh:FRZ61_49710, gvg:HMPREF0421_20398, mev:Metev_0772, gvg:HMPREF0421_21332, gvg:HMPREF0421_21333, gvg:HMPREF0421_20752, gvg:HMPREF0421_20089, gvg:HMPREF0421_20335, gvh:HMPREF9231_0803, gvg:HMPREF0421_21258, gvg:HMPREF0421_21208, gvg:HMPREF0421_21209, gvg:HMPREF0421_20749, gvg:HMPREF0421_21148, prag:EKN56_03970, pas:Pars_2202, gvg:HMPREF0421_20547, gvg:HMPREF0421_20809, ske:Sked_19860, gvg:HMPREF0421_20194, gvg:HMPREF0421_20395, psyt:DSAG12_03462, gvg:HMPREF0421_20269